Pyrimidine metabolism in Orientia tsutsugamushi (strain Ikeda)
Subsystem of Path2Models BMID000000141817, a genome-scale metabolic model of Orientia tsutsugamushi (strain Ikeda). It holds 21 reactions and 23 genes.
The model assigns no subsystems; reactions are grouped by the KEGG pathway of their KEGG reaction, so a group may be only a fragment of its pathway. Arrows are two-way because the pipeline did not curate directions.

- UDP + ADP <=> ATP + UMP(2-) in the intracellular. ATP:UMP phosphotransferase (EC 2.7.4.14, 2.7.4.22, 2.7.4.25, 2.7.4.4), encoded by OTT_1871.
- H(+) + UDP + ATP <=> UTP (3-) + ADP in the intracellular. ATP:UDP phosphotransferase (EC 2.7.4.6), encoded by OTT_1901.
- diphosphate(3-) + A 3'-phosphopolynucleotide <=> UTP (3-) + A 3'-phosphopolynucleotide in the intracellular. UTP:RNA uridylyltransferase (EC 2.7.7.48, 2.7.7.52, 2.7.7.6), encoded by OTT_0262 or OTT_1068 or OTT_1793 or OTT_1794.
- UDP + A 3'-phosphopolynucleotide <=> A 3'-phosphopolynucleotide + phosphate in the intracellular. polyribonucleotide:phosphate uridylyltransferase (EC 2.7.7.8), encoded by OTT_1360.
- A 3'-phosphopolynucleotide + CTP(3-) <=> diphosphate(3-) + A 3'-phosphopolynucleotide in the intracellular. CTP:RNA cytidylyltransferase (DNA-directed) (EC 2.7.7.48, 2.7.7.6), encoded by OTT_0262 or OTT_1068 or OTT_1793 or OTT_1794.
- CDP + A 3'-phosphopolynucleotide <=> A 3'-phosphopolynucleotide + phosphate in the intracellular. polyribonucleotide:phosphate cytidylyltransferase (EC 2.7.7.8), encoded by OTT_1360.
- diphosphate(3-) + DNA <=> dCTP(3-) + DNA in the intracellular. Deoxycytidine triphosphate:DNA deoxynucleotidyltransferase (DNA-directed) (EC 2.7.7.7), encoded by OTT_0244 or OTT_0506 or OTT_0746 or OTT_1355 or OTT_1393 or OTT_1572 or OTT_1740 or OTT_1863.
- H(+) + ATP + dCDP <=> dCTP(3-) + ADP in the intracellular. ATP:dCDP phosphotransferase (EC 2.7.4.6), encoded by OTT_1901.
- H(+) + H2O + dCTP(3-) <=> NH4(+) + dUTP(3-) in the intracellular. dCTP aminohydrolase (EC 3.5.4.13, 3.5.4.14), encoded by OTT_1595.
- H2O + dUTP(3-) <=> H(+) + diphosphate(3-) + dUMP in the intracellular. dUTP nucleotidohydrolase (EC 3.6.1.19, 3.6.1.23), encoded by OTT_0966.
- H(+) + (6R)-5,10-methylenetetrahydrofolate + dUMP + NADPH <=> dTMP + NADP(+) + (6S)-5,6,7,8-tetrahydrofolate in the intracellular. 5,10-methylenetetrahydrofolate,NADPH:dUMP C-methyltransferase (EC 2.1.1.148), encoded by OTT_1076.
- dTDP + ADP <=> dTMP + ATP in the intracellular. ATP:dTMP phosphotransferase (EC 2.7.4.12, 2.7.4.9), encoded by OTT_0510.
- H(+) + thioredoxin disulfide + NADPH <=> thioredoxin + NADP(+) in the intracellular. NADPH:oxidized-thioredoxin oxidoreductase (EC 1.6.4.5, 1.8.1.9), encoded by OTT_1322 or OTT_1543.
- thioredoxin + UDP <=> thioredoxin disulfide + H2O + dUDP in the intracellular. 2'-Deoxyuridine 5'-diphosphate:oxidized-thioredoxin 2'-oxidoreductase (EC 1.17.4.1), encoded by OTT_1456 or OTT_1457.
- H(+) + ATP + dUDP <=> dUTP(3-) + ADP in the intracellular. ATP:dUDP phosphotransferase (EC 2.7.4.6), encoded by OTT_1901.
- dUDP + ADP <=> dUMP + ATP in the intracellular. ATP:dUMP phosphotransferase (EC 2.7.4.14, 2.7.4.22, 2.7.4.25, 2.7.4.4, 2.7.4.9, 2.7.4.-), encoded by OTT_0510.
- thioredoxin + CDP <=> thioredoxin disulfide + H2O + dCDP in the intracellular. 2'-Deoxycytidine diphosphate:oxidized-thioredoxin 2'-oxidoreductase (EC 1.17.4.1), encoded by OTT_1456 or OTT_1457.
- diphosphate(3-) + DNA <=> dTTP(3-) + DNA in the intracellular. deoxythymidine triphosphate:DNA deoxynucleotidyltransferase (DNA-directed) (EC 2.7.7.7), encoded by OTT_0244 or OTT_0506 or OTT_0746 or OTT_1355 or OTT_1393 or OTT_1572 or OTT_1740 or OTT_1863.
- H(+) + dTDP + ATP <=> dTTP(3-) + ADP in the intracellular. ATP:dTDP phosphotransferase (EC 2.7.4.6), encoded by OTT_1901.
- H(+) + H2O + CTP(3-) <=> UTP (3-) + NH4(+) in the intracellular. CTP aminohydrolase (EC 3.5.4.13), encoded by OTT_1595.
- H(+) + CDP + ATP <=> CTP(3-) + ADP in the intracellular. ATP:CDP phosphotransferase (EC 2.7.4.3, 2.7.4.6), encoded by OTT_1901.